One subsystem of SRR9206224.asm1 (Gibbons-Lab/2021_microbiome_course_data), a genome-scale metabolic model of an organism or community that the file does not name: 4 reactions and 1 gene.
The model file names no subsystems; reactions are grouped by the subsystem or pathway that their identifiers have in BiGG, VMH, KEGG or MetaCyc, so a group may be only a fragment of its pathway.

- Cadmium [cytosol] + H+ [periplasm] => Cadmium [extracellular space] + H+ [cytosol]. Cadmium  Cd2  transport out via proton antiport  cytosolexternal, encoded by k141_31_21.
- Cadmium [periplasm] + H+ [periplasm] => Cadmium [extracellular space] + H+ [cytosol]. Cadmium  Cd2  transport out via proton antiport  periplasmexternal, encoded by k141_31_21.
- H+ [periplasm] + Zinc [cytosol] => H+ [cytosol] + Zinc [extracellular space]. Zinc  Zn2  transport out via proton antiport  cytosolexternal, encoded by k141_31_21.
- H+ [periplasm] + Zinc [periplasm] => H+ [cytosol] + Zinc [extracellular space]. Zinc  Zn2  transport out via proton antiport  periplasmexternal, encoded by k141_31_21.

Subsystem: Heavy Metal Tolerance